model_Lplantarum_sampler (BioSystemsUM/merlinv4_paper): Valine, leucine and isoleucine biosynthesis
Organism: Lactiplantibacillus plantarum WCFS1
4 reactions and 1 gene.

reaction | equation | compartment | EC | gene rule | PMID
R01214__in: L-Valine + 2-Oxoglutarate <=> 3-Methyl-2-oxobutanoic acid + L-Glutamate | 2-Oxoglutarate + L-Valine ⇌ L-Glutamate + 3-Methyl-2-oxobutanoic acid | inside | 2.6.1.42, 2.6.1.6 | lp_2390 | -
R01090__in: L-Leucine + 2-Oxoglutarate <=> 4-Methyl-2-oxopentanoate + L-Glutamate | L-Leucine + 2-Oxoglutarate ⇌ L-Glutamate + 4-Methyl-2-oxopentanoate | inside | 2.6.1.42, 2.6.1.67, 2.6.1.6 | lp_2390 | -
R02199__in: L-Isoleucine + 2-Oxoglutarate <=> (S)-3-Methyl-2-oxopentanoic acid + L-Glutamate | L-Isoleucine + 2-Oxoglutarate ⇌ L-Glutamate + (S)-3-Methyl-2-oxopentanoic acid | inside | 2.6.1.42 | lp_2390 | -
R01652__in: 4-Methyl-2-oxopentanoate + CO2 <=> (2S)-2-Isopropyl-3-oxosuccinate | 4-Methyl-2-oxopentanoate + CO2 ⇌ (2S)-2-Isopropyl-3-oxosuccinate | inside | 1.1.1.85 | - | -